Riboflavin metabolism in Gardnerella vaginalis
Subsystem of 2702.335 (emmamglass/bacterialvaginosis_interactions), a genome-scale metabolic model of Gardnerella vaginalis. It holds 4 reactions and 3 genes.
The model file names no subsystems; reactions are grouped by the subsystem or pathway that their identifiers have in BiGG, VMH, KEGG or MetaCyc, so a group may be only a fragment of its pathway.
Gene identifiers with a prefix, such as sbr:SY1_23010, appear to be sequence matches in KEGG and can belong to other species.

reaction | equation | compartment | EC | gene rule | PMID
ATP:riboflavin 5'-phosphotransferase | Riboflavin + ATP <=> FMN + ADP | cytosol | 2.7.1.26 | sbr:SY1_23010 or gva:HMPREF0424_0288 | -
ATP:FMN adenylyltransferase | ATP + FMN => FAD + PPi | cytosol | 2.7.7.2 | sbr:SY1_23010 or gva:HMPREF0424_0288 | -
5-amino-6-(5-phosphoribitylamino)uracil phosphatase | 5-Amino-6--5-phosphoribitylaminouracil + H2O => 4--1-D-Ribitylamino-5-aminouracil + Phosphate | cytosol | 3.1.3.-, 3.1.3.104 | lbw:C3V36_08805 | -
FAD nucleotidohydrolase | FAD + H2O => FMN + AMP + 2 H+ | cytosol | 3.6.1.18, 3.6.1.9 | - | -

Genes: sbr:SY1_23010, gva:HMPREF0424_0288, lbw:C3V36_08805